One subsystem of test (samseaver/omic_amn_mm), a genome-scale metabolic model of Arabidopsis thaliana: 6 reactions.
The model file names no subsystems; reactions are grouped by the subsystem or pathway that their identifiers have in BiGG, VMH, KEGG or MetaCyc, so a group may be only a fragment of its pathway.

reaction | equation | compartment | EC | gene rule | PMID
Geranylgeranyl-diphosphate diphosphate-lyase (cyclizing, taxadiene | Geranylgeranyl diphosphate => PPi + H+ + Taxa-4,11-diene | stroma | 4.2.3.17 | - | -
benzoyl-CoA:3'-N-debenzoyltaxol 3'-N-benzoyltransferase | Benzoyl-CoA + 3'-N-Debenzoyltaxol => CoA + H+ + Paclitaxel | stroma | 2.3.1.- | - | -
Acetyl-CoA:taxa-4(20),11-dien-5alpha-ol O-acetyltransferase | Acetyl-CoA + Taxa-4(20),11(12)-dien-5alpha-ol => CoA + Taxa-4(20),11(12)-dien-5alpha-yl acetate | stroma | 2.3.1.162 | - | -
Acetyl-CoA:taxa-4(20),11-dien-5alpha-ol O-acetyltransferase | CoA + Taxa-4(20),11(12)-dien-5alpha-yl acetate => Acetyl-CoA + Taxa-4(20),11(12)-dien-5alpha-ol | stroma | 2.3.1.162 | - | -
Acetyl-CoA:taxan-10beta-ol O-transferase | Acetyl-CoA + 10-Deacetylbaccatin III => CoA + Baccatin III | stroma | 2.3.1.167 | - | -
Acetyl-CoA:taxan-10beta-ol O-transferase | CoA + Baccatin III => Acetyl-CoA + 10-Deacetylbaccatin III | stroma | 2.3.1.167 | - | -

Subsystem: Diterpenoid biosynthesis